One subsystem of Recon1_RPMI1640_FVA (opencobra/cobratoolbox), a genome-scale metabolic model of Homo sapiens: 37 reactions and 16 genes.

- H+ + NADPH + 7alpha-Hydroxycholest-4-en-3-one → NADP+ + 7alpha-Hydroxy-5beta-cholestan-3-one in the cytosol. Aldo-keto reductase family 1, member D1 (delta 4-3-ketosteroid-5-beta-reductase) (EC 1.3.99.6), encoded by AKR1D1.
- H+ + NADH + 7alpha-Hydroxy-5beta-cholestan-3-one → NAD+ + 3alpha,7alpha-Dihydroxy-5beta-cholestane in the cytosol. Aldo-keto reductase family 1, member C4 (chlordecone reductase; 3-alpha hydroxysteroid dehydrogenase, type I; dihydrodiol dehydrogenase 4) (EC 1.1.1.50), encoded by AKR1C4.
- H+ + NADPH + 7alpha,12alpha-Dihydroxycholest-4-en-3-one → NADP+ + 7alpha,12alpha-Dihydroxy-5beta-cholestan-3-one in the cytosol. Aldo-keto reductase family 1, member D1 (delta 4-3-ketosteroid-5-beta-reductase) (EC 1.3.99.6), encoded by AKR1D1.
- H+ + NADH + 7alpha,12alpha-Dihydroxy-5beta-cholestan-3-one → NAD+ + 3alpha,7alpha,12alpha-Trihydroxy-5beta-cholestane in the cytosol. Aldo-keto reductase family 1, member C4 (chlordecone reductase; 3-alpha hydroxysteroid dehydrogenase, type I; dihydrodiol dehydrogenase 4) (EC 1.1.1.50), encoded by AKR1C4.
- Chsterol c + H+ + NADPH + O2 → H2O + NADP+ + 25-Hydroxycholesterol in the endoplasmic reticulum. Cholesterol 25-hydroxylase, encoded by CH25H.
- H+ + NADPH + O2 + 25-Hydroxycholesterol → H2O + NADP+ + 7-alpha,25-Dihydroxycholesterol in the endoplasmic reticulum. Oxysterol 7alpha-hydroxylase (EC 1.14.13.100), encoded by CYP7B1.
- H+ + NADPH + O2 + 3alpha,7alpha,12alpha-Trihydroxy-5beta-cholestane → H2O + NADP+ + 3alpha,7alpha,12alpha,26-Tetrahydroxy-5beta-cholestane in the mitochondrion. 5-beta-cholestane-3-alpha,7-alpha,12-alpha-triol 27-hydroxylase (EC 1.14.13.15), encoded by CYP27A1.
- NADP+ + 3alpha,7alpha,12alpha,26-Tetrahydroxy-5beta-cholestane → H+ + NADPH + 3alpha,7alpha,12alpha-Trihydroxy-5beta-cholestan-26-al in the mitochondrion. 5-beta-cholestane-3-alpha,7-alpha,12-alpha-triol 27-hydroxylase, encoded by CYP27A1.
- NADPH + O2 + 3alpha,7alpha,12alpha-Trihydroxy-5beta-cholestan-26-al → H2O + NADP+ + 3alpha,7alpha,12alpha-Trihydroxy-5beta-cholestanoate in the mitochondrion. 5-beta-cholestane-3-alpha,7-alpha,12-alpha-triol 27-hydroxylase (EC 1.14.13.15), encoded by CYP27A1.
- H+ + NADPH + O2 + 3alpha,7alpha-Dihydroxy-5beta-cholestane → H2O + NADP+ + 3alpha,7alpha,26-Trihydroxy-5beta-cholestane in the mitochondrion. 5-beta-cytochrome P450, family 27, subfamily A, polypeptide 1 (EC 1.14.13.15), encoded by CYP27A1.
- H+ + NADPH + O2 + 3alpha,7alpha,26-Trihydroxy-5beta-cholestane → 2 H2O + NADP+ + 3alpha,7alpha-Dihydroxy-5beta-cholestan-26-al in the mitochondrion. 5-beta-cytochrome P450, family 27, subfamily A, polypeptide 1, encoded by CYP27A1.
- NADPH + O2 + 3alpha,7alpha-Dihydroxy-5beta-cholestan-26-al → 3alpha,7alpha-Dihydroxy-5beta-cholestanate + H2O + NADP+ in the mitochondrion. Cytochrome P450 27 (EC 1.14.13.15), encoded by CYP27A1.
- Chsterol c + H+ + NADPH + O2 → H2O + NADP+ + 27-Hydroxycholesterol in the mitochondrion. Cytochrome P450 27 (EC 1.14.13.15), encoded by CYP27A1.
- Chsterol c + H+ + NADPH + O2 → H2O + NADP+ + 24-Hydroxycholesterol in the endoplasmic reticulum. Cytochrome P450, family 46, subfamily A, polypeptide 1 (EC 1.14.13.98), encoded by CYP46A1.
- H+ + NADPH + O2 + 24-Hydroxycholesterol → H2O + NADP+ + 7-alpha,24(S)-Dihydroxycholesterol in the endoplasmic reticulum. Oxysterol 7-alpha-hydroxylase (EC 1.14.13.99), encoded by CYP39A1.
- Chsterol c + H+ + NADPH + O2 → H2O + NADP+ + 7 alpha-Hydroxycholesterol in the endoplasmic reticulum. Cytochrome P450, family 7, subfamily A, polypeptide 1 (EC 1.14.13.17), encoded by CYP7A1.
- NAD+ + 7 alpha-Hydroxycholesterol → H+ + NADH + 7alpha-Hydroxycholest-4-en-3-one in the endoplasmic reticulum. Hydroxy-delta-5-steroid dehydrogenase, 3 beta- and steroid delta-isomerase 7 (EC 1.1.1.181), encoded by HSD3B7.
- H+ + NADPH + O2 + 7alpha-Hydroxycholest-4-en-3-one → H2O + NADP+ + 7alpha,12alpha-Dihydroxycholest-4-en-3-one in the endoplasmic reticulum. Sterol 12-alpha-hydroxylase (EC 1.14.13.95), encoded by CYP8B1.
- H+ + NADH + O2 + 7alpha-Hydroxycholest-4-en-3-one → H2O + NAD+ + 7alpha,12alpha-Dihydroxycholest-4-en-3-one in the endoplasmic reticulum. Sterol 12-alpha-hydroxylase (nadh), encoded by CYP8B1.
- NADP+ + 7 alpha-Hydroxycholesterol → H+ + NADPH + 7alpha-Hydroxycholest-4-en-3-one in the endoplasmic reticulum. Hydroxy-delta-5-steroid dehydrogenase, 3 beta- and steroid delta-isomerase 7 (EC 1.1.1.181), encoded by HSD3B7.
- H+ + NADPH + O2 + 27-Hydroxycholesterol → H2O + NADP+ + 7-alpha,27-Dihydroxycholesterol in the endoplasmic reticulum. Oxysterol 7alpha-hydroxylase (EC 1.14.13.17), encoded by CYP7B1.
- ATP C10H12N5O13P3 + CoA + 3alpha,7alpha-Dihydroxy-5beta-cholestanate → AMP C10H12N5O7P + 3alpha,7alpha-Dihydroxy-5beta-cholestanoyl-CoA + Diphosphate in the peroxisome. Very-long-chain-fatty-acid-CoA ligase (EC 6.2.1.7), encoded by SLC27A2.
- 3alpha,7alpha-Dihydroxy-5beta-cholestanoyl-CoA + 0.5 O2 → 3alpha,7alpha-Dihydroxy-5beta-cholest-24-enoyl-CoA + H2O in the peroxisome. Alpha-methylacyl-CoA racemase (reductase), encoded by (AMACR) or (AMACR).
- 3alpha,7alpha-Dihydroxy-5beta-cholest-24-enoyl-CoA + FADH2 + 0.5 O2 → FAD + 3alpha,7alpha,24-Trihydroxy-5beta-cholestanoyl-CoA in the peroxisome. Acyl-Coenzyme A oxidase 2, branched chain, encoded by ACOX2.
- H+ + NADPH + O2 + 3alpha,7alpha,24-Trihydroxy-5beta-cholestanoyl-CoA → 3alpha,7alpha,12alpha,26-Tetrahydroxy-5beta-cholestane + 2 H2O + NADP+ in the peroxisome. Hydroxysteroid (17-beta) dehydrogenase 4, encoded by HSD17B4.
- CoA + 3alpha,7alpha,12alpha,26-Tetrahydroxy-5beta-cholestane → Chenodeoxyglycocholoyl-CoA + Propanoyl-CoA in the peroxisome. Peroxisomal thiolase 2, encoded by SCP2.
- Chenodeoxyglycocholoyl-CoA + Glycine → CoA + Chenodeoxyglycocholate in the peroxisome. Bile acid Coenzyme A: amino acid N-acyltransferase (EC 2.3.1.65), encoded by BAAT.
- CoA + 3alpha,7alpha-Dihydroxy-5beta-cholestanoyl-CoA + O2 → Chenodeoxycholoyl coenzyme a + H2O + Propanoyl-CoA in the peroxisome. Peroxisomal thiolase 2, encoded by SCP2.
- Chenodeoxycholoyl coenzyme a + Glycine → CoA + Glycochenodeoxycholate in the peroxisome. Bile acid Coenzyme A: amino acid N-acyltransferase (EC 2.3.1.65), encoded by BAAT.
- Chenodeoxycholoyl coenzyme a + Taurine C2H7NO3S → CoA + Taurochenodeoxycholate in the peroxisome. Bile acid Coenzyme A: amino acid N-acyltransferase (EC 2.3.1.65), encoded by BAAT.
- ATP C10H12N5O13P3 + CoA + 3alpha,7alpha,12alpha-Trihydroxy-5beta-cholestanoate → AMP C10H12N5O7P + 3alpha,7alpha,12alpha-Trihydroxy-5beta-cholestanoyl-CoA + Diphosphate in the peroxisome. Very-long-chain-fatty-acid-CoA ligase (EC 6.2.1.7), encoded by SLC27A2.
- 3alpha,7alpha,12alpha-Trihydroxy-5beta-cholestanoyl-CoA → 3alpha,7alpha,12alpha-Trihydroxy-5beta-cholestanoyl-CoA(S) in the peroxisome. Alpha-methylacyl-CoA racemase, encoded by (AMACR) or (AMACR).
- 3alpha,7alpha,12alpha-Trihydroxy-5beta-cholestanoyl-CoA(S) + FADH2 + O2 → 3alpha,7alpha,12alpha-Trihydroxy-5beta-cholest-24-enoyl-CoA + FAD + 2 H2O in the peroxisome. Acyl-Coenzyme A oxidase 2, branched chain, encoded by ACOX2.
- 3alpha,7alpha,12alpha-Trihydroxy-5beta-cholest-24-enoyl-CoA + H+ + NADPH + O2 → 3alpha,7alpha,12alpha-Trihydroxy-5beta-24-oxocholestanoyl-CoA + H2O + NADP+ in the peroxisome. Hydroxysteroid (17-beta) dehydrogenase 4, encoded by HSD17B4.
- 3alpha,7alpha,12alpha-Trihydroxy-5beta-24-oxocholestanoyl-CoA + CoA → Choloyl-CoA(4-) + Propanoyl-CoA in the peroxisome. Peroxisomal thiolase 2 (EC 2.3.1.176), encoded by SCP2.
- Choloyl-CoA(4-) + Glycine → CoA + Glycocholate in the peroxisome. Bile acid Coenzyme A: amino acid N-acyltransferase (EC 2.3.1.65), encoded by BAAT.
- Choloyl-CoA(4-) + Taurine C2H7NO3S → CoA + Taurocholic acid C26H45NO7S in the peroxisome. Bile acid Coenzyme A: amino acid N-acyltransferase (EC 2.3.1.65), encoded by BAAT.

Genes: ACOX2, AKR1C4, AKR1D1, AMACR, BAAT, CH25H, HSD17B4, HSD3B7, CYP27A1, CYP39A1, CYP46A1, CYP7A1, CYP7B1, CYP8B1, SCP2, SLC27A2

Subsystem: Bile Acid Biosynthesis